AGORA2 Streptococcus pneumoniae GA43257: Galactose metabolism
Organism: Streptococcus pneumoniae GA43257
10 reactions and 12 genes.

1. 6-phospho-beta-galactosidase (6PGALSZ), EC 3.2.1.85
   H2O + Lactose 6-phosphate <=> 6-Phospho-D-galactose + D-glucose  (cytosol)

2. 6-phospho-beta-galactosidase (6PGALSZ2i), EC 3.2.1.85
   H2O + Lactose 6-phosphate <=> 6-Phospho-D-galactose + beta D-glucose  (cytosol)
   Genes: CN15_RS06590 or CN15_RS05570
   MetaNetX MNXR59466

3. galactose-6-phosphate isomerase (GAL6PI), EC 5.3.1.26
   6-Phospho-D-galactose <=> D-Tagatose 6-phosphate  (cytosol)
   Genes: CN15_RS06555 or CN15_RS06560
   MetaNetX MNXR55526

4. b-galactosidase (LACZ), EC 3.2.1.23
   H2O + Lactose => D-Galactose + D-glucose  (cytosol)
   Genes: CN15_RS03690 or CN15_RS06285
   MetaNetX MNXR93705

5. Galactokinase (GALK), EC 2.7.1.6
   ATP + D-Galactose => ADP + D-galactopyranose 1-phosphate + H+  (cytosol)
   Genes: CN15_RS11935
   MetaNetX MNXR32659

6. Galactose-1-Phosphate Uridylyltransferase (GALT), EC 2.7.7.10, 2.7.7.64
   D-galactopyranose 1-phosphate + H+ + UTP <=> Diphosphate + UDP-D-galactose(2-)  (cytosol)
   Genes: CN15_RS11930
   Rhea 14212; KEGG R00502; MetaNetX MNXR100014

7. UDPglucose 4-Epimerase (UDPG4E), EC 5.1.3.2
   UDPglucose <=> UDP-D-galactose(2-)  (cytosol)
   Genes: CN15_RS10905 or CN15_RS12000
   KEGG R00291; MetaNetX MNXR105057

8. UDPglucose-Hexose-1-Phosphate Uridylyltransferase (UGLT), EC 2.7.7.12
   D-galactopyranose 1-phosphate + UDPglucose <=> D-Glucose 1-phosphate + UDP-D-galactose(2-)  (cytosol)
   KEGG R00955; MetaNetX MNXR105090

9. UTP-Glucose-1-Phosphate Uridylyltransferase (GALU), EC 2.7.7.9
   D-Glucose 1-phosphate + H+ + UTP <=> Diphosphate + UDPglucose  (cytosol)
   Genes: CN15_RS13305
   MetaNetX MNXR69105

10. Tagatose-bisphosphate aldolase (TGBPA), EC 4.1.2.40
   D-Tagatose 1,6-biphosphate <=> Dihydroxyacetone phosphate + Glyceraldehyde 3-phosphate  (cytosol)
   Genes: CN15_RS06570
   MetaNetX MNXR51075